Arginine and proline metabolism in Stutzerimonas stutzeri
Subsystem of KBase model GCF_000219605.1, a genome-scale metabolic model of Stutzerimonas stutzeri. It holds 24 reactions and 22 genes.
The model file names no subsystems; reactions are grouped by the subsystem or pathway that their identifiers have in BiGG, VMH, KEGG or MetaCyc, so a group may be only a fragment of its pathway.

1. Proline dehydrogenase (rxn09188_c0), EC 1.5.99.8
   FAD + L-Proline ⇌ FADH2 + 1-Pyrroline-5-carboxylate  (cytosol)
   Genes: PSTAB_RS05740

2. L-Proline:NADP+ 5-oxidoreductase (rxn00931_c0), EC 1.5.1.2
   NADP + L-Proline ⇌ NADPH + 2 H+ + 1-Pyrroline-5-carboxylate  (cytosol)
   Genes: PSTAB_RS19500

3. L-Proline:NAD+ 5-oxidoreductase (rxn00929_c0), EC 1.5.1.2
   NAD + L-Proline ⇌ NADH + 2 H+ + 1-Pyrroline-5-carboxylate  (cytosol)
   Genes: PSTAB_RS19500

4. 4-Guanidinobutanamide amidohydrolase (rxn02275_c0), EC 3.5.1.4
   H2O + 4-Guanidinobutanamide → NH3 + 4-Guanidinobutanoate  (cytosol)
   Genes: PSTAB_RS15240

5. L-arginine carboxy-lyase (agmatine-forming) (rxn00405_c0), EC 4.1.1.19
   L-Arginine + H+ → CO2 + Agmatine  (cytosol)
   Genes: PSTAB_RS04415

6. Agmatine iminohydrolase (rxn01029_c0), EC 3.5.3.12
   H2O + Agmatine → NH3 + N-Carbamoylputrescine  (cytosol)
   Genes: PSTAB_RS00340

7. N2-Acetyl-L-ornithine amidohydrolase (rxn00469_c0), EC 3.5.1.14, 3.5.1.16
   H2O + N-Acetylornithine ⇌ Acetate + Ornithine  (cytosol)
   Genes: PSTAB_RS01505

8. N2-Acetyl-L-ornithine:L-glutamate N-acetyltransferase (rxn01636_c0), EC 2.3.1.35
   L-Glutamate + N-Acetylornithine ⇌ Ornithine + N-Acetyl-L-glutamate  (cytosol)
   Genes: PSTAB_RS15935

9. Carbamoyl-phosphate:L-ornithine carbamoyltransferase (rxn01019_c0), EC 2.1.3.3
   Ornithine + Carbamoylphosphate → Phosphate + H+ + Citrulline  (cytosol)
   Genes: PSTAB_RS15100

10. L-ornithine carboxy-lyase (putrescine-forming) (rxn00470_c0), EC 4.1.1.17
   Ornithine + H+ → CO2 + Putrescine  (cytosol)

11. ATP:N-acetyl-L-glutamate 5-phosphotransferase (rxn01917_c0), EC 2.7.2.8
   ATP + N-Acetyl-L-glutamate ⇌ ADP + n-acetylglutamyl-phosphate  (cytosol)
   Genes: PSTAB_RS02515

12. N-acetyl-L-glutamate-5-semialdehyde:NADP+ 5-oxidoreductase (phosphrylating) (rxn02465_c0), EC 1.2.1.38
   NADPH + H+ + n-acetylglutamyl-phosphate → NADP + Phosphate + 2-Acetamido-5-oxopentanoate  (cytosol)
   Genes: PSTAB_RS03245

13. trans-4-Hydroxy-L-proline:(acceptor) oxidoreductase (rxn02359_c0), EC 1.5.-.-
   FAD + trans-4-Hydroxy-L-proline ⇌ FADH2 + 3-Hydroxy-L-1-pyrroline-5-carboxylate  (cytosol)
   Genes: PSTAB_RS05740

14. N-succinyl-L-glutamate amidohydrolase (rxn00291_c0), EC 3.5.1.96
   H2O + N-Succinyl-L-glutamate ⇌ L-Glutamate + Succinate  (cytosol)
   Genes: PSTAB_RS07755

15. N2-succinyl-L-ornithine:2-oxoglutarate 5-aminotransferase (rxn02944_c0), EC 2.6.1.13, 2.6.1.81
   2-Oxoglutarate + N2-Succinyl-L-ornithine ⇌ L-Glutamate + N-Succinyl-L-glutamate 5-semialdehyde  (cytosol)
   Genes: PSTAB_RS07745

16. ATP:L-glutamate 5-phosphotransferase (rxn00179_c0), EC 2.7.2.11
   ATP + L-Glutamate ⇌ ADP + L-Glutamyl 5-phosphate  (cytosol)
   Genes: PSTAB_RS04325

17. L-glutamate-5-semialdehyde:NADP+ 5-oxidoreductase (phosphorylating) (rxn02373_c0), EC 1.2.1.41
   NADPH + H+ + L-Glutamyl 5-phosphate → NADP + Phosphate + L-Glutamate5-semialdehyde  (cytosol)
   Genes: PSTAB_RS18580

18. L-glutamate 5-semialdehyde dehydratase (spontaneous) (rxn02374_c0)
   L-Glutamate5-semialdehyde → H2O + H+ + 1-Pyrroline-5-carboxylate  (cytosol)

19. L-Glutamate 5-semialdehyde:NAD+ oxidoreductase (rxn00183_c0), EC 1.2.1.88, 1.5.1.12
   H2O + NAD + L-Glutamate5-semialdehyde → NADH + L-Glutamate + 2 H+  (cytosol)
   Genes: PSTAB_RS05740

20. Acetyl-CoA:L-glutamate N-acetyltransferase (rxn00192_c0), EC 2.3.1.1
   Acetyl-CoA + L-Glutamate → CoA + H+ + N-Acetyl-L-glutamate  (cytosol)
   Genes: PSTAB_RS01510 and PSTAB_RS15935

21. L-Ornithine:2-oxo-acid aminotransferase (rxn00467_c0), EC 2.6.1.13
   L-Glutamate + L-Glutamate5-semialdehyde → 2-Oxoglutarate + Ornithine  (cytosol)

22. 4-Aminobutyraldehyde:NAD+ oxidoreductase (rxn01459_c0), EC 1.2.1.3
   H2O + NADP + 4-Aminobutanal → NADPH + 2 H+ + GABA  (cytosol)
   Genes: PSTAB_RS19655 and PSTAB_RS00270 and PSTAB_RS09795 and PSTAB_RS18100

23. 4-aminobutanal:NAD+ 1-oxidoreductase (rxn01851_c0), EC 1.2.1.-, 1.2.1.19, 1.2.1.3
   H2O + NAD + 4-Aminobutanal → NADH + 2 H+ + GABA  (cytosol)
   Genes: PSTAB_RS19655 and PSTAB_RS00270 and PSTAB_RS09795 and PSTAB_RS18100

24. Urea-1-carboxylate amidohydrolase (rxn00002_c0), EC 3.5.1.54
   H2O + 3 H+ + Allophanate → 2 CO2 + 2 NH3  (cytosol)
   Genes: PSTAB_RS09485 or (PSTAB_RS13635 and PSTAB_RS13630)

Genes: PSTAB_RS07745, PSTAB_RS04325, PSTAB_RS01510, PSTAB_RS15935, PSTAB_RS05740, PSTAB_RS15240, PSTAB_RS04415, PSTAB_RS02515, PSTAB_RS19500, PSTAB_RS01505, PSTAB_RS07755, PSTAB_RS19655, PSTAB_RS00270, PSTAB_RS09795, PSTAB_RS18100, PSTAB_RS18580, PSTAB_RS03245, PSTAB_RS09485, PSTAB_RS13635, PSTAB_RS13630, PSTAB_RS00340, PSTAB_RS15100